Path2Models BMID000000141948: Xylene degradation
Organism: Methylovorus sp. (strain SIP3-4)
2 reactions and 2 genes.
The model assigns no subsystems; reactions are grouped by the KEGG pathway of their KEGG reaction, so a group may be only a fragment of its pathway. Arrows are two-way because the pipeline did not curate directions.

1. 2-Hydroxy-5-methyl-cis,cis-muconate 2-Oxo-5-methyl-cis-muconate isomerase (MNXR30526_i), EC 5.3.2.-
   2-Hydroxy-5-methyl-cis,cis-muconate ⇌ 5-methyl-2-oxo-3-hexene-1,6-dioate  (intracellular)
   Genes: Msip34_1004

2. acetaldehyde:NAD+ oxidoreductase (CoA-acetylating) (MNXR353_i), EC 1.2.1.10
   H(+) + NADH(2-) + acetyl-CoA(4-) ⇌ CoA + acetaldehyde + NAD(+)  (intracellular)
   Genes: MetaCyc_GHXQ_120_MONOMER

Genes: Msip34_1004, MetaCyc_GHXQ_120_MONOMER